One subsystem of 2014_5_15_model (marichards/methanococcus), a genome-scale metabolic model of an organism or community that the file does not name: 18 reactions and 14 genes.
The model file names no subsystems; reactions are grouped by the subsystem or pathway that their identifiers have in BiGG, VMH, KEGG or MetaCyc, so a group may be only a fragment of its pathway.

1. L-Homoserine:NADP+ oxidoreductase, EC 1.1.1.3
   NADP + L-Homoserine ⇌ H + NADPH + L-Aspartate4-semialdehyde  (cytosol)
   Genes: mmp1702

2. L-Homoserine:NAD+ oxidoreductase, EC 1.1.1.3
   NAD + L-Homoserine ⇌ H + NADH + L-Aspartate4-semialdehyde  (cytosol)
   Genes: mmp1702

3. 3-Phospho-D-glycerate:NAD+ 2-oxidoreductase, EC 1.1.1.95
   NAD + 3-Phosphoglycerate ⇌ H + NADH + 3-Phosphonooxypyruvate  (cytosol)
   Genes: mmp01588 or mmp0870

4. 3-Phosphoserine:2-oxoglutarate aminotransferase, EC 2.6.1.52
   3-Phosphonooxypyruvate + L-Glutamate → 2-Oxoglutarate + phosphoserine  (cytosol)
   Genes: mmp0391

5. L-O-Phosphoserine phosphohydrolase, EC 3.1.3.3
   H2O + phosphoserine → H + Phosphate + L-Serine  (cytosol)
   Genes: mmp0542 or mmp0541

6. L-Serine hydro-lyase (adding indoleglycerol-phosphate), EC 4.2.1.20
   L-Serine + Indoleglycerol_phosphate → H2O + Glyceraldehyde3-phosphate + L-Tryptophan  (cytosol)
   Genes: mmp1002 and mmp1003

7. 5,10-Methylenetetrahydrofolate:glycine hydroxymethyltransferase, EC 2.1.2.1
   L-Serine + Tetrahydrofolate → H2O + Glycine + 5-10-Methylenetetrahydrofolate  (cytosol)

8. L-Serine hydro-lyase (adding homocysteine), EC 4.2.1.22
   H2S + L-Serine → H2O + L-Cysteine  (cytosol)

9. ATP:L-homoserine O-phosphotransferase, EC 2.7.1.39
   L-Homoserine + ATP ⇌ ADP + O-Phospho-L-homoserine  (cytosol)
   Genes: mmp0295

10. O-Phospho-L-homoserine phospho-lyase (adding water), EC 4.2.3.1, 4.2.99.2
   H2O + O-Phospho-L-homoserine → H + L-Threonine + Phosphate  (cytosol)
   Genes: mmp0135

11. L-threonine ammonia-lyase, EC 4.3.1.19
   L-Threonine → NH3 + 2-Oxobutyrate  (cytosol)

12. L-Threonine:NAD+ oxidoreductase, EC 1.1.1.103
   L-Threonine + NAD → H + NADH + L-2-Amino-acetoacetate  (cytosol)

13. Succinyl-CoA:glycine C-succinyl-transferase(decarboxylating), EC 2.3.1.29
   CoA + L-2-Amino-acetoacetate → Acetyl-CoA + Glycine  (cytosol)
   Genes: mmp1574

14. L-Threonine acetaldehyde-lyase, EC 4.1.2.5
   L-Threonine → Glycine + Acetaldehyde  (cytosol)

15. ATP:L-aspartate 4-phosphotransferase, EC 2.7.2.4
   H + ATP + L-Aspartate ⇌ ADP + 4-Phospho-L-aspartate  (cytosol)
   Genes: mmp1017

16. L-Aspartate-4-semialdehyde:NADP+ oxidoreductase (phosphorylating), EC 1.2.1.11
   NADPH + 4-Phospho-L-aspartate → NADP + Phosphate + L-Aspartate4-semialdehyde  (cytosol)
   Genes: mmp1391

17. dihydrolipoylprotein:NAD+ oxidoreductase, EC 1.8.1.4
   NAD + Dihydrolipolprotein ⇌ H + NADH + Lipoylprotein  (cytosol)
   Genes: mmp1332

18. (R)-1-Aminopropan-2-ol:NAD+ oxidoreductase, EC 1.1.1.75
   NAD + 1-Aminopropan-2-ol → H + NADH + Aminoacetone  (cytosol)

Subsystem: Glycine, serine and threonine metabolism